Sulfur metabolism - Actinoplanes sp. OR16
KEGG pathway acte00920
Organism: Actinoplanes sp. OR16 (Prokaryotes > Bacteria > Actinomycetota > Actinoplanes)
Genes are placed on KEGG's reference pathway by orthology. The organism may not use every step.
Only part of this genome's gene assignments is listed here.
Class: Metabolism > Energy metabolism

Sulfur is an essential element for life and the metabolism of organic sulfur compounds plays an important role in the global sulfur cycle. Sulfur occurs in various oxidation states ranging from +6 in sulfate to -2 in sulfide (H2S). Sulfate reduction can occur in both an energy consuming assimilatory pathway and an energy producing dissimilatory pathway. The assimilatory pathway, which is found in a wide range of organisms, produces reduced sulfur compounds for the biosynthesis of S-containing amino acids and does not lead to direct excretion of sulfide. In the dissimilatory pathway, which is restricted to obligatory anaerobic bacterial and archaeal lineages, sulfate (or sulfur) is the terminal electron acceptor of the respiratory chain producing large quantities of inorganic sulfide. Both pathways start from the activation of sulfate by reaction with ATP to form adenylyl sulfate (APS). In the assimilatory pathway APS is converted to 3'-phosphoadenylyl sulfate (PAPS) and then reduced to sulfite, and sulfite is further reduced to sulfide by the assimilatory sulfite reductase. In the dissimilatory pathway APS is directly reduced to sulfite, and sulfite is further reduced to sulfide by the dissimilatory sulfite reductase. The capacity for oxidation of sulfur is quite widespread among bacteria and archaea, comprising phototrophs and chemolithoautotrophs. The SOX (sulfur-oxidation) system is a well-known sulfur oxidation pathway and is found in both photosynthetic and non-photosynthetic sulfur-oxidizing bacteria. Green sulfur bacteria and purple sulfur bacteria carry out anoxygenic photosynthesis with reduced sulfur compounds such as sulfide and elemental sulfur, as well as thiosulfate (in some species with the SOX system), as the electron donor for photoautotrophic growth. In some chemolithoautotrophic sulfur oxidizers (such as Thiobacillus denitrificans), it has been suggested that dissimilatory sulfur reduction enzymes operate in the reverse direction, forming a sulfur oxidation pathway from sulfite to APS and then to sulfate.

Assimilatory sulfate reduction, sulfate => H2S (module M00176, partly present)
(1) Sulfate <=> Adenylyl sulfate. ATP + Sulfate <=> Diphosphate + Adenylyl sulfate (R00529, EC 2.7.7.4). Catalysed by sulfate adenylyltransferase subunit 1: ACTI_14970; sulfate adenylyltransferase subunit 2: ACTI_14980; sulfate adenylyltransferase: ACTI_28190.
(2) Adenylyl sulfate => 3'-Phosphoadenylyl sulfate. Reaction R00509.
(3) 3'-Phosphoadenylyl sulfate => Sulfite. Thioredoxin + 3'-Phosphoadenylyl sulfate <=> Thioredoxin disulfide + Sulfite + Adenosine 3',5'-bisphosphate (R02021, EC 1.8.4.8). Catalysed by phosphoadenosine phosphosulfate reductase: cysH (ACTI_13050).
(4) Sulfite <=> Hydrogen sulfide. Hydrogen sulfide + 3 NADP+ + 3 H2O <=> Sulfite + 3 NADPH + 3 H+ (R00858, EC 1.8.1.2). Catalysed by sulfite reductase (NADPH) flavoprotein alpha-component: ACTI_40930. Alternatively: Hydrogen sulfide + 6 Oxidized ferredoxin + 3 H2O <=> Sulfite + 6 Reduced ferredoxin + 6 H+ (R00859, EC 1.8.7.1). Catalysed by sulfite reductase (ferredoxin): nirA (ACTI_13060).

Further reactions
* 3'-Phosphoadenylyl sulfate => Adenylyl sulfate. 3'-Phosphoadenylyl sulfate + H2O <=> Adenylyl sulfate + Orthophosphate (R00508, EC 3.1.3.7). Catalysed by 3'(2'), 5'-bisphosphate nucleotidase: ACTI_14990; bifunctional oligoribonuclease and PAP phosphatase NrnA: nrnA (ACTI_09810).
* O-Succinyl-L-homoserine + Hydrogen sulfide => Succinate + L-Homocysteine. O-Succinyl-L-homoserine + Hydrogen sulfide <=> L-Homocysteine + Succinate (R01288, EC 2.5.1.48). Catalysed by cystathionine gamma-synthase: ACTI_28780.
* L-Homoserine => O-Succinyl-L-homoserine. Succinyl-CoA + L-Homoserine <=> CoA + O-Succinyl-L-homoserine (R01777, EC 2.3.1.46). Catalysed by homoserine O-acetyltransferase/O-succinyltransferase: metX (ACTI_60230).

Other genes on the map
* ACTI_56740: taurine transport system ATP-binding protein [K10831; EC 7.6.2.7]
* ACTI_56730: taurine transport system substrate-binding protein [K15551]
* ssuC_1 (ACTI_13520): sulfonate transport system permease protein [K15554]
* ACTI_48290: sulfonate transport system permease protein [K15554]
* ssuC_4 (ACTI_58460): sulfonate transport system permease protein [K15554]
* ssuB_2 (ACTI_58450): aliphatic sulfonates import ATP-binding protein SsuB [K15555; EC 7.6.2.14]
